Tryptophan metabolism in Escherichia coli O157:H7 str. Sakai
Subsystem of AGORA 1.03 Escherichia coli O157:H7 str. Sakai, a genome-scale metabolic model of Escherichia coli O157:H7 str. Sakai. It holds 11 reactions and 10 genes.

- 2 Acetyl-CoA ⇌ Acetoacetyl-CoA + Coenzyme A in the cytosol. Acetyl Coenzyme A C-Acetyltransferase (EC 2.3.1.9), encoded by 386585.9.peg.3367 or 386585.9.peg.3367 or 386585.9.peg.3868 or 386585.9.peg.4982 or 386585.9.peg.4982.
- chorismate + L-glutamine → anthranilate + L-glutamate(1-) + proton + pyruvate in the cytosol. anthranilate synthase (EC 4.1.3.27), encoded by 386585.9.peg.1934 and 386585.9.peg.1935.
- anthranilate + 5-Phospho-alpha-D-ribose 1-diphosphate → Diphosphate + N-(5-Phospho-D-ribosyl)anthranilate in the cytosol. anthranilate phosphoribosyltransferase (EC 2.4.2.18), encoded by 386585.9.peg.1934.
- N-(5-Phospho-D-ribosyl)anthranilate ⇌ 1-(2-Carboxyphenylamino)-1-deoxy-D-ribulose 5-phosphate in the cytosol. phosphoribosylanthranilate isomerase (EC 5.3.1.24), encoded by 386585.9.peg.1933.
- 1-(2-Carboxyphenylamino)-1-deoxy-D-ribulose 5-phosphate + proton → C-(3-Indolyl)-glycerol 3-phosphate + carbon dioxide + Water in the cytosol. indole-3-glycerol-phosphate synthase (EC 4.1.1.48), encoded by 386585.9.peg.1933.
- C-(3-Indolyl)-glycerol 3-phosphate + L-serine → Glyceraldehyde 3-phosphate + Water + L-tryptophan in the cytosol. tryptophan synthase (indoleglycerol phosphate) (EC 4.2.1.20), encoded by 386585.9.peg.1931 and 386585.9.peg.1932.
- Water + L-tryptophan → Indole + Ammonium + pyruvate in the cytosol. Tryptophanase (L-tryptophan) irreversible, encoded by 386585.9.peg.4854.
- Indole + L-serine → Water + L-tryptophan in the cytosol. tryptophan synthase (indole) (EC 4.2.1.122, 4.2.1.20), encoded by 386585.9.peg.1931 and 386585.9.peg.1932.
- 2-Oxoglutarate + L-tryptophan ⇌ L-glutamate(1-) + Indolepyruvate in the cytosol. tryptophan transaminase (EC 2.6.1.27), encoded by 386585.9.peg.2957.
- C-(3-Indolyl)-glycerol 3-phosphate → Glyceraldehyde 3-phosphate + Indole in the cytosol. tryptophan synthase (indoleglycerol phosphate) (EC 4.1.2.8, 4.2.1.20), encoded by 386585.9.peg.1931 and 386585.9.peg.1932.
- chorismate + Ammonium → anthranilate + Water + proton + pyruvate in the cytosol. anthranilate synthase 2 (EC 4.1.3.27), encoded by 386585.9.peg.1934 and 386585.9.peg.1935.